# Polyketide sugar unit biosynthesis - Xanthomonas campestris pv. campestris B100
KEGG pathway xca00523
Organism: Xanthomonas campestris pv. campestris B100 (Prokaryotes > Bacteria > other Gammaproteobacteria > Xanthomonas)
The steps and any description are KEGG's general ones. This genome's genes are matched to them by orthology.
Class: Metabolism > Metabolism of terpenoids and polyketides

## dTDP-L-Rha biosynthesis, Glc-1P => dTDP-L-Rha (module M00793, complete in this genome)
1. D-Glucose 1-phosphate => dTDP-glucose. dTTP + D-Glucose 1-phosphate <=> Diphosphate + dTDP-glucose (R02328, EC 2.7.7.24). Catalysed by glucose-1-phosphate thymidylyltransferase: rmlA (xcc-b100_3733).
2. dTDP-glucose => dTDP-4-oxo-6-deoxy-D-glucose. dTDP-glucose <=> dTDP-4-oxo-6-deoxy-D-glucose + H2O (R06513, EC 4.2.1.46). Catalysed by dTDP-glucose 4,6-dehydratase: rmlB (xcc-b100_3734).
3. dTDP-4-oxo-6-deoxy-D-glucose <=> dTDP-4-dehydro-beta-L-rhamnose (R06514, EC 5.1.3.13). Catalysed by dTDP-4-dehydrorhamnose 3,5-epimerase: xcc-b100_2313, rmlC (xcc-b100_3732).
4. dTDP-4-dehydro-beta-L-rhamnose => dTDP-L-rhamnose. dTDP-L-rhamnose + NADP+ <=> dTDP-4-dehydro-beta-L-rhamnose + NADPH + H+ (R02777, EC 1.1.1.133). Catalysed by dTDP-4-dehydrorhamnose reductase: rmlD (xcc-b100_3731).

## Modules complete in this genome
* dTDP-L-Rha biosynthesis, Glc-1P => dTDP-L-Rha (M00793)
